Heme synthesis in Haemophilus influenzae 86 028NP
Subsystem of AGORA2 Haemophilus influenzae 86 028NP, a genome-scale metabolic model of Haemophilus influenzae 86 028NP, version 2.01. It holds 5 reactions and 1 gene.
Reactions are grouped by the subsystem they have in other AGORA2 strains.

reaction | equation | compartment | EC | gene rule | PMID
Ferrochelatase, Cytosol | Fe2+ + Protoporphyrin → 2 H+ + Protoheme | cytoplasm | - | NTHI_RS06285 | -
glutamate-1-semialdehyde aminotransferase | L-Glutamate 1-semialdehyde ⇌ 5-Amino-4-oxopentanoate | cytoplasm | 5.4.3.8 | - | -
Porphobilinogen Synthase | 2 5-Amino-4-oxopentanoate → 2 H2O + H+ + Porphobilinogen | cytoplasm | 4.2.1.24 | - | -
Hydroxymethylbilane Synthase | H2O + 4 Porphobilinogen → Hydroxymethylbilane + 4 Ammonium | cytoplasm | 2.5.1.61, 4.3.1.8 | - | -
Uroporphyrinogen-Iii Synthase | Hydroxymethylbilane → H2O + Uroporphyrinogen III | cytoplasm | 4.2.1.75 | - | -